One subsystem of output_orthofinder_from_HS (PaulineGHG/aucomana), a genome-scale metabolic model of an organism or community that the file does not name: 8 reactions and 15 genes.

reaction | equation | compartment | EC | gene rule | PMID
fumarate hydratase | (S)-malate <=> H2O + fumarate | cytosol | - | (SF4101) or (SF1634) or (SF1635) | -
fumarate reductase, iron-sulfur protein | an electron-transfer quinone + succinate <=> an electron-transfer quinol + fumarate | cytosol | - | (SF4312) or (SF0573) or (SF4311) | -
malate dehydrogenase (oxaloacetate-decarboxylating) | (S)-malate + NAD+ <=> oxaloacetate + NADH + H+ | cytosol | - | (SF3276) or (SF0751) or (SF1746) | -
citrate (Si)-synthase | acetyl-CoA + H2O + oxaloacetate => citrate + CoA + H+ | cytosol | - | SF0577 | -
aconitate hydratase 1 | citrate <=> cis-aconitate + H2O | cytosol | - | (SF1280) or (SF0115) | -
cis-aconitate hydratase | cis-aconitate + H2O <=> D-threo-isocitrate | cytosol | - | (SF1280) or (SF0115) | -
isocitrate dehydrogenase, NADP-dependent | D-threo-isocitrate + NADP+ <=> 2-oxoglutarate + NADPH + CO2 | cytosol | - | SF1155 | -
succinate-CoA ligase | succinate + CoA + ATP <=> succinyl-CoA + ADP + phosphate | cytosol | - | (SF0569) or (SF0568) | -

Subsystem: TCA cycle V (2-oxoglutarate synthase)